AGORA2 Escherichia coli KTE114: Drug metabolism
Organism: Escherichia coli KTE114
183 reactions and 4 genes.

- 1-hydroxy S-ibuprofen-glucuronide + H2O -> 1-hydroxy S-ibuprofen + D-glucuronate + H+ in the cytosol. 1-hydroxy S-ibuprofen beta-glucuronidase, encoded by 1169321.3.3267_56.peg.
- 1-OH-midazolam-glucuronide + H2O -> 1-OH-midazolam + D-glucuronate in the cytosol. 1-OH-midazolam-glucuronide beta-glucuronidase, encoded by 1169321.3.3267_56.peg.
- 2-hydroxy-atorvastatin-acyl-glucuronide + H2O -> 2-hydroxy-atorvastatin-acid / ortho-hydroxy-atorvastatin acid + D-glucuronate + H+ in the cytosol. 2-hydroxy-atorvastatin-acyl-glucuronide beta-glucuronidase, encoded by 1169321.3.3267_56.peg.
- 2-hydroxy-atorvastatin-lactone-glucuronide + H2O -> 2-hydroxy-atorvastatin-lactone / ortho-hydroxy-atorvastatin lactone + D-glucuronate in the cytosol. 2-hydroxy-atorvastatin-lactone-glucuronide beta-glucuronidase, encoded by 1169321.3.3267_56.peg.
- 2-hydroxy S-ibuprofen-glucuronide + H2O -> 2-hydroxy-S-ibuprofen + D-glucuronate + H+ in the cytosol. 2-hydroxy-S-ibuprofen beta-glucuronidase, encoded by 1169321.3.3267_56.peg.
- 2-Hydroxy Carbamazepine Glucuronide + H2O -> 2-Hydroxycarbamazepine + D-glucuronate in the cytosol. 2-Hydroxy Carbamazepine Glucuronide beta-glucuronidase, encoded by 1169321.3.3267_56.peg.
- 2-Hydroxymetronidazole Glucuronide + H2O -> 2-Hydroxymetronidazole + D-glucuronate in the cytosol. 2-Hydroxymetronidazole Glucuronide beta-glucuronidase, encoded by 1169321.3.3267_56.peg.
- 3-hydroxy S-ibuprofen-glucuronide + H2O -> 3-hydroxy S-ibuprofen + D-glucuronate + H+ in the cytosol. 3-hydroxy S-ibuprofen beta-glucuronidase, encoded by 1169321.3.3267_56.peg.
- 3-Hydroxy Carbamazepine Glucuronide + H2O -> 3-Hydroxycarbamazepine + D-glucuronate in the cytosol. 3-Hydroxy Carbamazepine Glucuronide beta-glucuronidase, encoded by 1169321.3.3267_56.peg.
- 3-Hydroxydesloratadine Glucuronide + H2O -> 3-Hydroxydesloratadine + D-glucuronate in the cytosol. 3-Hydroxydesloratadine Glucuronide beta-glucuronidase, encoded by 1169321.3.3267_56.peg.
- 3-Hydroxy N-Desethylamiodarone Glucuronide (3-Hydroxy_MDEA_Glc) (M15) + H2O -> 3-Hydroxy N-Desethylamiodarone (3-Hydroxy_MDEA) (M8) + D-glucuronate in the cytosol. 3-Hydroxy N-Desethylamiodarone Glucuronide (3-Hydroxy_MDEA_Glc) (M15) beta-glucuronidase, encoded by 1169321.3.3267_56.peg.
- 3-Hydroxymorphinan O-Glucuronide + H2O -> 3-Hydroxymorphinan + D-glucuronate in the cytosol. 3-Hydroxymorphinan O-Glucuronide beta-glucuronidase, encoded by 1169321.3.3267_56.peg.
- 4-Dehydroxytempol 1-O-Glucuronide + H2O -> 4-Dehydroxytempol + D-glucuronate + H+ in the cytosol. 4-Dehydroxytempol 1-O-Glucuronide beta-glucuronidase, encoded by 1169321.3.3267_56.peg.
- 4-OH-midazolam-glucuronide + H2O -> 4-OH-midazolam + D-glucuronate in the cytosol. 4-OH-midazolam-glucuronide beta-glucuronidase, encoded by 1169321.3.3267_56.peg.
- 4-Hydroxydiclofenac Glucuronide + H2O -> 4-Hydroxydiclofenac + D-glucuronate + H+ in the cytosol. 4-Hydroxydiclofenac Glucuronide beta-glucuronidase, encoded by 1169321.3.3267_56.peg.
- 4-Hydroxybenzyl Ketoprofen Glucuronide + H2O -> 4-Hydroxybenzyl Ketoprofen + D-glucuronate + H+ in the cytosol. 4-Hydroxybenzyl Ketoprofen Glucuronide beta-glucuronidase, encoded by 1169321.3.3267_56.peg.
- 4-Hydroxy Levamisole Glucuronide + H2O -> 4-Hydroxy Levamisole (M1) + D-glucuronate in the cytosol. 4-Hydroxy Levamisole Glucuronide beta-glucuronidase, encoded by 1169321.3.3267_56.peg.
- 4-Hydroxymethamphetamine Glucuronide + H2O -> 4-Hydroxymethamphetamine + D-glucuronate + H+ in the cytosol. 4-Hydroxymethamphetamine Glucuronide beta-glucuronidase, encoded by 1169321.3.3267_56.peg.
- 4-Hydroxypropranolol Glucuronide + H2O -> 4-Hydroxypropanolol + D-glucuronate in the cytosol. 4-Hydroxypropranolol Glucuronide beta-glucuronidase, encoded by 1169321.3.3267_56.peg.
- 4-Hydroxy Triazolam Glucuronide + H2O -> 4-Hydroxytriazolam + D-glucuronate in the cytosol. 4-Hydroxy Triazolam Glucuronide beta-glucuronidase, encoded by 1169321.3.3267_56.peg.
- 4-Hydroxyvoriconazole Glucuronide + H2O -> 4-Hydroxyvoriconazole + D-glucuronate + H+ in the cytosol. 4-Hydroxyvoriconazole Glucuronide beta-glucuronidase, encoded by 1169321.3.3267_56.peg.
- 5,6-Dihydro-5-fluorouracil + NADP+ <-> 5-Fluorouracil + H+ + NADPH in the cytosol. Dihydrouracil Dehydrogenase (NADP) (5,6-dihydro-fluorouracil), encoded by 1169321.3.3972_36.peg.
- 5-hydroxy-fluvastatin-glucuronide + H2O -> 5-hydroxy-fluvastatin + D-glucuronate in the cytosol. 5-hydroxy-fluvastatin-glucuronide beta-glucuronidase, encoded by 1169321.3.3267_56.peg.
- 5-Hydroxy-Sulfapyridine-O-Glucuronide + H2O -> 5-Hydroxy-Sulfapyridine + D-glucuronate + H+ in the cytosol. 5-Hydroxy-Sulfapyridine-O-Glucuronide beta-glucuronidase, encoded by 1169321.3.3267_56.peg.
- 6-beta-OH-gliclazide-glucuronide + H2O -> 6-beta-OH-gliclazide + D-glucuronate in the cytosol. 6-beta-OH-gliclazide-glucuronide beta-glucuronidase, encoded by 1169321.3.3267_56.peg.
- 6-hydroxy-fluvastatin-glucuronide + H2O -> 6-hydroxy-fluvastatin + D-glucuronate in the cytosol. 6-hydroxy-fluvastatin-glucuronide beta-glucuronidase, encoded by 1169321.3.3267_56.peg.
- 7-beta-OH-gliclazide-glucuronide + H2O -> 7-beta-OH-gliclazide + D-glucuronate in the cytosol. 7-beta-OH-gliclazide beta-glucuronidase, encoded by 1169321.3.3267_56.peg.
- 7-hydroxy-Efavirenz Glucuronide + H2O -> 7-hydroxy-Efavirenz + D-glucuronate + H+ in the cytosol. 7-hydroxy-Efavirenz Glucuronide beta-glucuronidase, encoded by 1169321.3.3267_56.peg.
- 8,14-Dihydroxyefavirenz Glucuronide + H2O -> 8,14-Dihydroxyefavirenz + D-glucuronate + H+ in the cytosol. 8 14-Dihydroxyefavirenz Glucuronide beta-glucuronidase, encoded by 1169321.3.3267_56.peg.
- 8-hydroxy-Efavirenz Glucuronide + H2O -> 8-hydroxy-Efavirenz + D-glucuronate + H+ in the cytosol. 8-hydroxy-Efavirenz Glucuronide beta-glucuronidase, encoded by 1169321.3.3267_56.peg.
- 5-Aminosalicylic Acid (Mesalamine) + Acetyl-CoA -> N-Acetyl-5-Aminosalicylic Acid + CoA in the cytosol. 5-aminosalicylic acid acetylation, encoded by 1169321.3.3369_48.peg.
- Acetaminophen glucuronide + H2O -> acetaminophen/ paracetamol + D-glucuronate in the cytosol. Acetaminophen glucuronide beta-glucuronidase, encoded by 1169321.3.3267_56.peg.
- Acetaminophen Glucuronide + H2O -> acetaminophen/ paracetamol + D-glucuronate in the cytosol. Acetaminophen Glucuronide beta-glucuronidase, encoded by 1169321.3.3267_56.peg.
- Acetyl 4-Aminobenzoylglycine Glucuronide + H2O -> Acetyl 4-Aminobenzoylglycine + D-glucuronate in the cytosol. Acetyl 4-Aminobenzoylglycine Glucuronide beta-glucuronidase, encoded by 1169321.3.3267_56.peg.
- O2 [periplasm] + R788 (Fostamatinib) [periplasm] -> CO2 [periplasm] + H+ [cytosol] + phosphate [cytosol] + R406 [periplasm]. Glycerone Phosphate Phosphohydrolase (Fostamatinib), periplasmatic, no gene assigned.
- 4-Hydroxyalprazolam Glucuronide + H2O -> 4-Hydroxyalprazolam + D-glucuronate in the cytosol. 4-Hydroxyalprazolam Glucuronide beta-glucuronidase, encoded by 1169321.3.3267_56.peg.
- Alpha-Hydroxyalprazolam Glucuronide + H2O -> Alpha-Hydroxyalprazolam + D-glucuronate in the cytosol. Alpha-Hydroxyalprazolam Glucuronide beta-glucuronidase, encoded by 1169321.3.3267_56.peg.
- Desmethylalfentanil Glucuronide (AM14 Glucuronide) + H2O -> Desmethylalfentanil (AM14) + D-glucuronate + H+ in the cytosol. Desmethylalfentanil Glucuronide (AM14 Glucuronide) beta-glucuronidase, encoded by 1169321.3.3267_56.peg.
- AM1c-glucuronide (cyclosporine) + H2O -> AM1c (cyclosporine) + D-glucuronate in the cytosol. AM1c-glucuronide (cyclosporine) beta-glucuronidase, encoded by 1169321.3.3267_56.peg.
- N-(4-Hydroxyphenyl)Propanamide Glucuronide (AM5 Glucuronide) + H2O -> N-(4-Hydroxyphenyl)Propanamide (AM5) + D-glucuronate + H+ in the cytosol. N-(4-Hydroxyphenyl)Propanamide Glucuronide (AM5 Glucuronide) beta-glucuronidase, encoded by 1169321.3.3267_56.peg.
- Desmethylnoralfentanil Glucuronide (AM6 Glucuronide) + H2O -> Desmethylnoralfentanil (AM6) + D-glucuronate + H+ in the cytosol. Desmethylnoralfentanil Glucuronide (AM6 Glucuronide) beta-glucuronidase, encoded by 1169321.3.3267_56.peg.
- Carboxylamiodarone Glucuronide (M19) + H2O -> Carboxylamiodarone (M12) + D-glucuronate + H+ in the cytosol. Carboxylamiodarone Glucuronide (M19) beta-glucuronidase, encoded by 1169321.3.3267_56.peg.
- Amiodarone Glucuronide (M16) + H2O -> Amiodarone + D-glucuronate + H+ in the cytosol. Amiodarone Glucuronide (M16) beta-glucuronidase, encoded by 1169321.3.3267_56.peg.
- Amantadine M6 Glucuronide + H2O -> Oxidation Product Of M3 M6 + D-glucuronate in the cytosol. Amantadine M6 Glucuronide beta-glucuronidase, encoded by 1169321.3.3267_56.peg.
- 4-Aminobenzoylglycine Glucuronide + H2O -> 4-Aminobenzoylglycine + D-glucuronate in the cytosol. 4-Aminobenzoylglycine Glucuronide beta-glucuronidase, encoded by 1169321.3.3267_56.peg.
- atorvastatin-acyl-glucuronide / G2 -> atorvastatin-lactone + D-glucuronate in the cytosol. atorvastatin-acyl-glucuronide / G2 beta-glucuronidase, encoded by 1169321.3.3267_56.peg.
- atorvastatin-ether-glucuronide -G1 + 2 H2O -> atorvastatin-acid + 2 D-glucuronate in the cytosol. atorvastatin-ether-glucuronide -G1 beta-glucuronidase, encoded by 1169321.3.3267_56.peg.
- atorvastatin-lactone-ether-glucuronide / G3 + H2O -> atorvastatin-lactone + D-glucuronate in the cytosol. atorvastatin-lactone-ether-glucuronide / G3 beta-glucuronidase, encoded by 1169321.3.3267_56.peg.
- Bis-(P-Hydroxy-Phenyl)-Pyridyl-2-Methane Glucuronide + H2O -> (Bis-(P-Hydroxyphenyl)-Pyridyl-2-Methane + D-glucuronate + H+ in the cytosol. Bis-(P-Hydroxy-Phenyl)-Pyridyl-2-Methane Glucuronide beta-glucuronidase, encoded by 1169321.3.3267_56.peg.
- BILR M10 + H2O -> BILR 355 + D-glucuronate + H+ in the cytosol. BILR M10 beta-glucuronidase, encoded by 1169321.3.3267_56.peg.
- BILR M12 + H2O -> BILR M7 + D-glucuronate + H+ in the cytosol. BILR M12 beta-glucuronidase, encoded by 1169321.3.3267_56.peg.
- BILR M15 + H2O -> BILR M14 + D-glucuronate + H+ in the cytosol. BILR M15 beta-glucuronidase, encoded by 1169321.3.3267_56.peg.
- BILR M16 + H2O -> BILR 355 + D-glucuronate + H+ in the cytosol. BILR M16 beta-glucuronidase, encoded by 1169321.3.3267_56.peg.
- Bosentan Glucuronide + H2O -> Bosentan + D-glucuronate + H+ in the cytosol. Bosentan Glucuronide beta-glucuronidase, encoded by 1169321.3.3267_56.peg.
- Benzoic Acid Glucuronide + H2O -> benzoate + D-glucuronate + H+ in the cytosol. Benzoic Acid Glucuronide beta-glucuronidase, encoded by 1169321.3.3267_56.peg.
- Chloramphenicol [periplasm] + H+ [cytosol] + NADPH [cytosol] <-> H2O [cytosol] + NADP+ [cytosol] + Nitrosochloramphenicol [periplasm]. Chloramphenicol Microbiota nitroreduction, periplasmatic, no gene assigned.
- S-carboxy ibuprofen glucuronide + H2O -> S-carboxy ibuprofen + D-glucuronate + H+ in the cytosol. S-carboxy ibuprofen beta-glucuronidase, encoded by 1169321.3.3267_56.peg.
- Carbamazepine Glucuronide + H2O -> Carbamazepine + D-glucuronate in the cytosol. Carbamazepine Glucuronide beta-glucuronidase, encoded by 1169321.3.3267_56.peg.
- 4 H+ [cytosol] + 0.5 O2 [cytosol] + Ubiquinol-8 [cytosol] -> H2O [cytosol] + 4 H+ [periplasm] + Ubiquinone-8 [cytosol]. Cytochrome Cbb3 oxidase (Ubiquinol), periplasmatic, no gene assigned.
- CD6168 Glucuronide + H2O -> CD6168 + D-glucuronate + 2 H+ in the cytosol. CD6168 Glucuronide beta-glucuronidase, encoded by 1169321.3.3267_56.peg.
- Chloramphenicol 3-Glucuronide + H2O -> Chloramphenicol + D-glucuronate in the cytosol. Chloramphenicol 3-Glucuronide beta-glucuronidase, encoded by 1169321.3.3267_56.peg.
- Carboxycelecoxib Glucuronide + H2O -> Carboxycelecoxib + D-glucuronate + H+ in the cytosol. Carboxycelecoxib Glucuronide beta-glucuronidase, encoded by 1169321.3.3267_56.peg.
- Celecoxib Glucuronide + H2O -> Celecoxib + D-glucuronate in the cytosol. Celecoxib Glucuronide beta-glucuronidase, encoded by 1169321.3.3267_56.peg.
- Clopidogrel Acyl-Beta-D-Glucuronide + H2O -> Clopidogrel Carboxylic Acid + D-glucuronate in the cytosol. Clopidogrel Acyl-Beta-D-Glucuronide beta-glucuronidase, encoded by 1169321.3.3267_56.peg.
- cerivastatin-M1-glucuronide + H2O -> cerivastatin-M1 + D-glucuronate in the cytosol. cerivastatin-M1-glucuronide beta-glucuronidase, encoded by 1169321.3.3267_56.peg.
- cerivastatin-M23-glucuronide + H2O -> cerivastatin-M23 + D-glucuronate in the cytosol. cerivastatin-M23-glucuronide beta-glucuronidase, encoded by 1169321.3.3267_56.peg.
- Clonazepam [periplasm] + 3 H+ [cytosol] + 3 NADPH [cytosol] <-> 7-Aminoclonazepam [periplasm] + 2 H2O [cytosol] + 3 NADP+ [cytosol]. Clonazepam Microbiota nitroreduction, periplasmatic, no gene assigned.
- Deaminated Amiodarone Glucuronide (M14) + H2O -> Deaminated Amiodarone (M5) + D-glucuronate in the cytosol. Deaminated Amiodarone Glucuronide (M14) beta-glucuronidase, encoded by 1169321.3.3267_56.peg.
- Diclofenac Acyl Glucuronide + H2O -> Diclofenac + D-glucuronate + H+ in the cytosol. Diclofenac Acyl Glucuronide beta-glucuronidase, encoded by 1169321.3.3267_56.peg.
- Di-N-Desethylamiodarone Glucuronide Conjugate (DDEA_Glc) + H2O -> Di-N-Desethylamiodarone (DDEA) + D-glucuronate in the cytosol. Di-N-Desethylamiodarone Glucuronide Conjugate (DDEA_Glc) beta-glucuronidase, encoded by 1169321.3.3267_56.peg.
- Desmethylastemozole Glucuronide + H2O -> Desmethylastemizole + D-glucuronate in the cytosol. Desmethylastemozole Glucuronide beta-glucuronidase, encoded by 1169321.3.3267_56.peg.
- Digoxin 16-Glucuronide + H2O -> Digoxin + D-glucuronate + H+ in the cytosol. Digoxin 16-Glucuronide beta-glucuronidase, encoded by 1169321.3.3267_56.peg.
- Deleobuvir Glucuronide + H2O -> Deleobuvir + D-glucuronate + 2 H+ in the cytosol. Deleobuvir Glucuronide beta-glucuronidase, encoded by 1169321.3.3267_56.peg.
- Donepezil Metabolite M11 + H2O -> 6-O-Desmethyldonepezil + D-glucuronate in the cytosol. Donepezil Metabolite M11 beta-glucuronidase, encoded by 1169321.3.3267_56.peg.
- Donepezil Metabolite M12 + H2O -> 5-O-Desmethyl Donepezil + D-glucuronate in the cytosol. Donepezil Metabolite M12 beta-glucuronidase, encoded by 1169321.3.3267_56.peg.
- Donepezil Metabolite M13 + H2O -> Donepezil Metabolite M9 + D-glucuronate in the cytosol. Donepezil Metabolite M13 beta-glucuronidase, encoded by 1169321.3.3267_56.peg.
- Donepezil Metabolite M14 + H2O -> Donepezil Metabolite M9 + D-glucuronate in the cytosol. Donepezil Metabolite M14 beta-glucuronidase, encoded by 1169321.3.3267_56.peg.
- Etravarine Dihydroxylated Glucuronide + H2O -> Etravarine Dihydroxylated (M4, M5, M6) + D-glucuronate + H+ in the cytosol. Etravarine Dihydroxylated Glucuronide beta-glucuronidase, encoded by 1169321.3.3267_56.peg.
- Dihydroxyvoriconazole Glucuronide + H2O -> Dihydroxyvoriconazole + D-glucuronate + H+ in the cytosol. Dihydroxyvoriconazole Glucuronide beta-glucuronidase, encoded by 1169321.3.3267_56.peg.
- Dextrorphan O-Glucuronide + H2O -> Dextrorphan + D-glucuronate + H+ in the cytosol. Dextrorphan O-Glucuronide beta-glucuronidase, encoded by 1169321.3.3267_56.peg.
- Efavirenz Glucuronide + H2O -> Efavirenz + D-glucuronate + H+ in the cytosol. Efavirenz Glucuronide beta-glucuronidase, encoded by 1169321.3.3267_56.peg.
- Eltrombopag Glucuronide (M2) + H2O -> Eltrombopag + D-glucuronate + H+ in the cytosol. Eltrombopag Glucuronide (M2) beta-glucuronidase, encoded by 1169321.3.3267_56.peg.
- Eltrombopag M4 (Glucuronide Conjugate) + H2O -> D-glucuronate + H+ + Sb_Y (Intermediate Of M4) in the cytosol. Eltrombopag M4 (Glucuronide Conjugate) beta-glucuronidase, encoded by 1169321.3.3267_56.peg.
- 17beta-estradiol 3-glucosiduronic acid + H2O -> Estradiol c + D-glucuronate + H+ in the cytosol. Estradiol-17-glucuronide beta-glucuronidase, encoded by 1169321.3.3267_56.peg.
- 16-Glucuronide-estriol + H2O -> Estriol c + D-glucuronate + H+ in the cytosol. Estriol-16-glucuronide beta-glucuronidase, encoded by 1169321.3.3267_56.peg.
- estrone 3-glucosiduronic acid + H2O -> Estrone cytosol + D-glucuronate + H+ in the cytosol. Estrone-3-glucuronide beta-glucuronidase, encoded by 1169321.3.3267_56.peg.
- Ezetimibe Glucuronide + H2O -> Ezetimibe + D-glucuronate in the cytosol. Ezetimibe Glucuronide beta-glucuronidase, encoded by 1169321.3.3267_56.peg.
- 5-Fluorocytosine + H2O + H+ -> 5-Fluorouracil + Ammonium in the cytosol. Cytosine Deaminase (5-Fluorocytosine), encoded by 1169321.3.2274.peg.
- 5-Fluorocytosine + H2O + H+ -> 5-Fluorouracil + Ammonium in the periplasm. Cytosine Deaminase (5-Fluorocytosine), periplasmatic, no gene assigned.
- fluvstatin-glucuronide + H2O -> fluvastatin + D-glucuronate in the cytosol. fluvstatin-glucuronide beta-glucuronidase, encoded by 1169321.3.3267_56.peg.
- des-isopropyl-dihydro-fluvastatin-tetranor-glucuronide + H2O -> des-isopropyl-dihydro-fluvastatin-tetranor + D-glucuronate in the cytosol. des-isopropyl-dihydro-fluvastatin-tetranor-glucuronide beta-glucuronidase, encoded by 1169321.3.3267_56.peg.
- Galantamine Glucuronide + H2O -> D-glucuronate + Galantamine in the cytosol. Galantamine Glucuronide beta-glucuronidase, encoded by 1169321.3.3267_56.peg.
- Gemfibrozil 1-O-Beta-Glucuronide + H2O -> D-glucuronate + Gemfibrozil + H+ in the cytosol. Gemfibrozil 1-O-Beta-Glucuronide beta-glucuronidase, encoded by 1169321.3.3267_56.peg.
- M3 Glucuronide + H2O -> D-glucuronate + Gemfibrozil M3 (Benzoic Acid Metabolite) + H+ in the cytosol. M3 Glucuronide beta-glucuronidase, encoded by 1169321.3.3267_56.peg.
- M2 Glucuronide + H2O -> D-glucuronate + Gemfibrozil M2 (Benzyl Alcohol Metabolite) + H+ in the cytosol. M2 Glucuronide beta-glucuronidase, encoded by 1169321.3.3267_56.peg.
- M1 Glucuronide + H2O -> D-glucuronate + Gemfibrozil M1 (4-Ring Hydroxylated Metabolite) + H+ in the cytosol. M1 Glucuronide beta-glucuronidase, encoded by 1169321.3.3267_56.peg.
- glucuronide-thiomethyl-acetaminophen conjugate + H2O -> D-glucuronate + thiomethyl-conjugate-acetaminophen in the cytosol. glucuronide-thiomethyl-acetaminophen conjugate beta-glucuronidase, encoded by 1169321.3.3267_56.peg.
- ATP [cytosol] + H2O [cytosol] + potassium [periplasm] -> ADP [cytosol] + H+ [periplasm] + potassium [cytosol] + phosphate [cytosol]. H+/K+ Gastric/Non-Gastric P-ATPase And ABC ATPase, periplasmatic (EC 3.6.3.10, 3.6.3.12), no gene assigned.
- H2O + Hesperetin 3,7-Diglucuronide -> D-glucuronate + Hesperetin 7-O-Glucuronide (Aglycone Of Hesperidin) in the cytosol. Hesperetin 3 7-Diglucuronide beta-glucuronidase, encoded by 1169321.3.3267_56.peg.
- H2O + Hesperetin 7-O-Glucuronide (Aglycone Of Hesperidin) -> D-glucuronate + Hesperetin in the cytosol. Hesperetin 7-O-Glucuronide (Aglycone Of Hesperidin) beta-glucuronidase, encoded by 1169321.3.3267_56.peg.
- H2O + Hesperetin 3,7-Diglucuronide -> D-glucuronate + Hesperetin 3-O-Glucuronide (Aglycone Of Hesperidin) in the cytosol. Hesperetin 3 7-Diglucuronide beta-glucuronidase, encoded by 1169321.3.3267_56.peg.
- H2O + Hesperetin 3-O-Glucuronide (Aglycone Of Hesperidin) -> D-glucuronate + Hesperetin in the cytosol. Hesperetin 3-O-Glucuronide (Aglycone Of Hesperidin) beta-glucuronidase, encoded by 1169321.3.3267_56.peg.
- H2O + Hesperetin 3-O-Glucuronide 7-Sulfate -> D-glucuronate + H+ + Hesperetin 7-O-Sulfate in the cytosol. Hesperetin 3-O-Glucuronide 7-Sulfate beta-glucuronidase, encoded by 1169321.3.3267_56.peg.
- H2O + Hesperetin 7-O-Glucuronide 3-Sulfate -> D-glucuronate + H+ + Hesperetin 3-O-Sulfate in the cytosol. Hesperetin 7-O-Glucuronide 3-Sulfate beta-glucuronidase, encoded by 1169321.3.3267_56.peg.
- H2O + ibuprofen acyl glucuronide -> D-glucuronate + H+ + ibuprofen-S in the cytosol. ibuprofen acyl glucuronide beta-glucuronidase, encoded by 1169321.3.3267_56.peg.
- H2O + Indomethacin Glucuronide -> D-glucuronate + H+ + Indomethacin in the cytosol. Indomethacin Glucuronide beta-glucuronidase, encoded by 1169321.3.3267_56.peg.
- H2O + Indanyl Glucuronide M1 -> D-glucuronate + H+ + Indinavir in the cytosol. Indanyl Glucuronide M1 beta-glucuronidase, encoded by 1169321.3.3267_56.peg.
- Acetyl-CoA + Isoniazid <-> N-Acetylisoniazid + CoA in the cytosol. 5-aminosalicylic acid acetylation, encoded by 1169321.3.3369_48.peg.
- H2O + Isosorbide 5-Mononitrate 2-Beta-D-Glucuronide -> D-glucuronate + Isosorbide 5-Mononitrate in the cytosol. Isosorbide 5-Mononitrate 2-Beta-D-Glucuronide beta-glucuronidase, encoded by 1169321.3.3267_56.peg.
- H2O + Ketoprofen Glucuronide -> D-glucuronate + H+ + Ketoprofen (2-(3-Benzoylphenyl)Propionic Acid) in the cytosol. Ketoprofen Glucuronide beta-glucuronidase, encoded by 1169321.3.3267_56.peg.
- H2O + Losartan-N1-glucuronide -> D-glucuronate + H+ + Losartan in the cytosol. Losartan-N1-glucuronide beta-glucuronidase, encoded by 1169321.3.3267_56.peg.
- H2O + Losartan-M4 (glucuronide derivative) -> D-glucuronate + H+ + Losartan-E3174/ losartan-M6 in the cytosol. Losartan-M4 (glucuronide derivative) beta-glucuronidase, encoded by 1169321.3.3267_56.peg.
- H2O + Losartan-N2-glucuronide / Losartan-M7 -> D-glucuronate + H+ + Losartan in the cytosol. Losartan-N2-glucuronide / Losartan-M7 beta-glucuronidase, encoded by 1169321.3.3267_56.peg.
- H2O + Midazolam-Glucuronide -> D-glucuronate + H+ + Midazolam in the cytosol. Midazolam-glucuronide beta-glucuronidase, encoded by 1169321.3.3267_56.peg.
- H2O + Midazolam Glucuronide -> D-glucuronate + Midazolam in the cytosol. Midazolam Glucuronide beta-glucuronidase, encoded by 1169321.3.3267_56.peg.
- H2O + Misonidazole Glucuronide -> D-glucuronate + Misonidazole in the cytosol. Misonidazole Glucuronide beta-glucuronidase, encoded by 1169321.3.3267_56.peg.
- H2O + Morphine 3-Glucuronide -> D-glucuronate + H+ + Morphine in the cytosol. Morphine 3-Glucuronide beta-glucuronidase, encoded by 1169321.3.3267_56.peg.
- H2O + Morphine 6-Glucuronide -> D-glucuronate + H+ + Morphine in the cytosol. Morphine 6-Glucuronide beta-glucuronidase, encoded by 1169321.3.3267_56.peg.
- H2O + Metronidazole Beta-D-Glucuronide -> D-glucuronate + Metronidazole in the cytosol. Metronidazole Beta-D-Glucuronide beta-glucuronidase, encoded by 1169321.3.3267_56.peg.
- H2O + Nisoldipine (M5) Glucuronide -> D-glucuronate + H+ + Nisoldipine (M5) in the cytosol. Nisoldipine (M5) Glucuronide beta-glucuronidase, encoded by 1169321.3.3267_56.peg.
- H2O + H+ + Norverapamil Glucuronide -> D-glucuronate + Norverapamil in the cytosol. Norverapamil Glucuronide beta-glucuronidase, encoded by 1169321.3.3267_56.peg.
- Norverapamil [cytosol] -> Norverapamil [periplasm]. beta-glucuronidase reaction product export Norverapamil, periplasmatic, no gene assigned.
- 3 H+ [periplasm] + 3 NADPH [cytosol] + Nitrazepam, Benzalin, Neozepam [periplasm] <-> 7-Amino Nitrozepam [periplasm] + 2 H2O [periplasm] + 3 NADP+ [cytosol]. Nitrazepam Microbiota nitroreduction, periplasmatic, no gene assigned.
- N-Hydroxylated Phenacetin Glucuronide + H2O -> N-Hydroxylated Phenacetin + D-glucuronate in the cytosol. N-Hydroxylated Phenacetin Glucuronide beta-glucuronidase, encoded by 1169321.3.3267_56.peg.
- H2O + O-Desmethylepigalantamine Glucuronide -> D-glucuronate + O-Desmethylepigalantamine in the cytosol. O-Desmethylepigalantamine Glucuronide beta-glucuronidase, encoded by 1169321.3.3267_56.peg.
- H2O + O-Desmethylgalantamine Glucuronide -> D-glucuronate + O-Desmethylgalantamine in the cytosol. O-Desmethylgalantamine Glucuronide beta-glucuronidase, encoded by 1169321.3.3267_56.peg.
- H2O + Etravarine Monohydroxylated Glucuronide (M7) -> D-glucuronate + H+ + Etravarine Monohydroxylated (M1, M2, M3) in the cytosol. Etravarine Monohydroxylated Glucuronide (M7) beta-glucuronidase, encoded by 1169321.3.3267_56.peg.
- H2O + Phenobarbital O-Glucuronide -> D-glucuronate + P-Hydroxyphenobarbital in the cytosol. Phenobarbital O-Glucuronide beta-glucuronidase, encoded by 1169321.3.3267_56.peg.
- H2O + 3-(3-Hydroxyphenyl)Propionate Glucuronide -> D-glucuronate + p-hydroxyphenylpropionic acid in the cytosol. 3-(3-Hydroxyphenyl)Propionate Glucuronide beta-glucuronidase, encoded by 1169321.3.3267_56.peg.
- H2O + Phenacetin Glucuronide -> N-Hydroxylated Phenacetin + D-glucuronate in the cytosol. Phenacetin Glucuronide beta-glucuronidase, encoded by 1169321.3.3267_56.peg.
- H2O + Probenecid Acyl Beta-D-Glucuronide -> D-glucuronate + H+ + Probenecid in the cytosol. Probenecid Acyl Beta-D-Glucuronide beta-glucuronidase, encoded by 1169321.3.3267_56.peg.
- H2O + Prontosil Glucuronide -> D-glucuronate + Prontosil in the cytosol. Prontosil Glucuronide beta-glucuronidase, encoded by 1169321.3.3267_56.peg.
- H2O + Propranolol Glucuronide -> D-glucuronate + Propranolol in the cytosol. Propranolol Glucuronide beta-glucuronidase, encoded by 1169321.3.3267_56.peg.
- H2O + Paroxetine Mii Glucuronide -> D-glucuronate + H+ + Paroxetine Mii in the cytosol. Paroxetine Mii Glucuronide beta-glucuronidase, encoded by 1169321.3.3267_56.peg.
- H2O + Paroxetine Mi Glucuronide -> D-glucuronate + H+ + Paroxetine Mi in the cytosol. Paroxetine Mi Glucuronide beta-glucuronidase, encoded by 1169321.3.3267_56.peg.
- 2 H2O + pitavastatin-glucuronide -> 2 D-glucuronate + 2 H+ + pitavastatin in the cytosol. pitavastatin-glucuronide beta-glucuronidase, encoded by 1169321.3.3267_56.peg.
- H2O + pravastatin glucuronide -> D-glucuronate + pravastatin in the cytosol. pravastatin glucuronide beta-glucuronidase, encoded by 1169321.3.3267_56.peg.
- H2O + Lactam N-Glucuronide Of R406 -> D-glucuronate + H+ + R406 in the cytosol. Lactam N-Glucuronide Of R406 beta-glucuronidase, encoded by 1169321.3.3267_56.peg.
- H2O + Glucuronide R529 -> D-glucuronate + H+ + R529 in the cytosol. Glucuronide R529 beta-glucuronidase, encoded by 1169321.3.3267_56.peg.
- H2O + regorafenib-N-ß-glucuronide -> D-glucuronate + H+ + Regorafenib in the cytosol. Regorafenib-glucuronide beta-glucuronidase, encoded by 1169321.3.3267_56.peg.
- H2O + Repaglinide Acyl-Beta-D-Glucuronide -> D-glucuronate + H+ + Repaglinide in the cytosol. Repaglinide Acyl-Beta-D-Glucuronide beta-glucuronidase, encoded by 1169321.3.3267_56.peg.
- H2O + SKF 104557 Carbamyl Glucuronide -> CO2 + D-glucuronate + H+ + SKF 104557 (N-Despropyl Ropinirole) in the cytosol. SKF 104557 Carbamyl Glucuronide beta-glucuronidase, encoded by 1169321.3.3267_56.peg.
- H2O + SKF 96990 Glucuronide -> D-glucuronate + SKF 96990 in the cytosol. SKF 96990 Glucuronide beta-glucuronidase, encoded by 1169321.3.3267_56.peg.
- H2O + SKF 89124 Glucuronide -> D-glucuronate + Hydroxy Ropinirole in the cytosol. SKF 89124 Glucuronide beta-glucuronidase, encoded by 1169321.3.3267_56.peg.
- 2 H2O + rosuvastatin-glucuronide -> 2 D-glucuronate + 2 H+ + rosuvastatin in the cytosol. rosuvastatin-glucuronide beta-glucuronidase, encoded by 1169321.3.3267_56.peg.
- R-6-Hydroxywarfarin Glucuronate + H2O -> R-6-Hydroxywarfarin + D-glucuronate + 2 H+ in the cytosol. R-6-Hydroxywarfarin Glucuronate beta-glucuronidase, encoded by 1169321.3.3267_56.peg.
- R-7-Hydroxy Warfarin Glucuronate + H2O -> R-7-Hydroxywarfarin + D-glucuronate + 2 H+ in the cytosol. R-7-Hydroxy Warfarin Glucuronate beta-glucuronidase, encoded by 1169321.3.3267_56.peg.
- R-8-Hydroxywarfarin Glucuronate + H2O -> R-8-Hydroxywarfarin + D-glucuronate + 2 H+ in the cytosol. R-8-Hydroxywarfarin Glucuronate beta-glucuronidase, encoded by 1169321.3.3267_56.peg.
- H2O + SCH 488128 -> Ezetimibe + D-glucuronate in the cytosol. SCH 488128 beta-glucuronidase, encoded by 1169321.3.3267_56.peg.
- H2O + SCH 57871 Glucuronide -> D-glucuronate + SCH 57871 in the cytosol. SCH 57871 Glucuronide beta-glucuronidase, encoded by 1169321.3.3267_56.peg.
- H2O + Nw 1689 Acyl Glucuronide -> D-glucuronate + H+ + Nw 1689 (N-Dealkylated Safinamide) in the cytosol. Nw 1689 Acyl Glucuronide beta-glucuronidase, encoded by 1169321.3.3267_56.peg.
- H2O + Sulfathiazole Glucuronide -> D-glucuronate + Sulfathiazole in the cytosol. Sulfathiazole Glucuronide beta-glucuronidase, encoded by 1169321.3.3267_56.peg.
- H2O + simvastatin-acyl-glucuronide -> D-glucuronate + H+ + simvastatin dihydroxy acid form in the cytosol. simvastatin-acyl-glucuronide beta-glucuronidase, encoded by 1169321.3.3267_56.peg.
- H2O + 2-Sulfamoylacetylphenol Glucuronide -> D-glucuronate + H+ + 2-Sulfamoylacetylphenol in the cytosol. 2-Sulfamoylacetylphenol Glucuronide beta-glucuronidase, encoded by 1169321.3.3267_56.peg.
- H2O + SN38 glucuronide -> D-glucuronate + H+ + SN-38 in the cytosol. SN38 glucuronide beta-glucuronidase, encoded by 1169321.3.3267_56.peg.
- H2O + Sulfinpyrazone Glucuronide -> D-glucuronate + Sulfinpyrazone in the cytosol. Sulfinpyrazone Glucuronide beta-glucuronidase, encoded by 1169321.3.3267_56.peg.
- H2O + Sulfinpyrazone Sulfone Glucuronide -> D-glucuronate + Sulfinpyrazone Sulfone in the cytosol. Sulfinpyrazone Sulfone Glucuronide beta-glucuronidase, encoded by 1169321.3.3267_56.peg.
- H2O + Sitagliptin M3 (Ether Glucuronide Conjugate Of A Hydroxylated Derivative) -> D-glucuronate + Sitagliptin in the cytosol. Sitagliptin M3 (Ether Glucuronide Conjugate Of A Hydroxylated Derivative) beta-glucuronidase, encoded by 1169321.3.3267_56.peg.
- H2O + H+ + Sitagliptin M4 (N-Carbomyl Glucuronide Conjugate) -> CO2 + D-glucuronate + Sitagliptin in the cytosol. Sitagliptin M4 (N-Carbomyl Glucuronide Conjugate) beta-glucuronidase, encoded by 1169321.3.3267_56.peg.
- S-4-Hydroxywarfarin Glucuronate + H2O -> S-4-Hydroxywarfarin + D-glucuronate + 2 H+ in the cytosol. S-4-Hydroxywarfarin Glucuronate beta-glucuronidase, encoded by 1169321.3.3267_56.peg.
- S-6-Hydroxywarfarin Glucuronate + H2O -> S-6-Hydroxywarfarin + D-glucuronate + 2 H+ in the cytosol. S-6-Hydroxywarfarin Glucuronate beta-glucuronidase, encoded by 1169321.3.3267_56.peg.
- H2O + N-(2-Methyl-3-Chlorophenyl)-Anthranilic Acid -> D-glucuronate + H+ + Tolfenamic Acid in the cytosol. N-(2-Methyl-3-Chlorophenyl)-Anthranilic Acid beta-glucuronidase, encoded by 1169321.3.3267_56.peg.
- H2O + Troglitazone Glucuronide -> D-glucuronate + Troglitazone in the cytosol. Troglitazone Glucuronide beta-glucuronidase, encoded by 1169321.3.3267_56.peg.
- 2 H+ [periplasm] + NADH [cytosol] + NADP+ [cytosol] -> 2 H+ [cytosol] + NAD+ [cytosol] + NADPH [cytosol]. NAD(P) transhydrogenase, periplasmatic (EC 1.6.1.1), no gene assigned.
- H2O + N-(2-Hydroxymethyl-3-Chlorophenyl)-Anthranilic Acid -> D-glucuronate + H+ + Tolfenamic Acid 2 in the cytosol. N-(2-Hydroxymethyl-3-Chlorophenyl)-Anthranilic Acid beta-glucuronidase, encoded by 1169321.3.3267_56.peg.
- H2O + N-(2-Hydroxymethyl-3-Chloro-4-Hydroxyphenyl)-Anthranilic Acid -> D-glucuronate + H+ + Tolfenamic Acid 2A in the cytosol. N-(2-Hydroxymethyl-3-Chloro-4-Hydroxyphenyl)-Anthranilic Acid beta-glucuronidase, encoded by 1169321.3.3267_56.peg.
- H2O + N-(2-Formyl-3-Chlorophenyl) Anthranilic Acid -> D-glucuronate + H+ + Tolfenamic Acid 3 in the cytosol. N-(2-Formyl-3-Chlorophenyl) Anthranilic Acid beta-glucuronidase, encoded by 1169321.3.3267_56.peg.
- H2O + Tolfenamic Acid M4A -> D-glucuronate + H+ + Tolfenamic Acid 1A in the cytosol. Tolfenamic Acid M4A beta-glucuronidase, encoded by 1169321.3.3267_56.peg.
- H2O + N-(2-Methyl-3- Chloro-4-Hydroxyphenyl)-Anthranilic Acid -> D-glucuronate + H+ + Tolfenamic Acid 1A in the cytosol. N-(2-Methyl-3- Chloro-4-Hydroxyphenyl)-Anthranilic Acid beta-glucuronidase, encoded by 1169321.3.3267_56.peg.
- H2O + Tolfenamic Acid M5A -> D-glucuronate + Tolfenamic Acid 1B in the cytosol. Tolfenamic Acid M5A beta-glucuronidase, encoded by 1169321.3.3267_56.peg.
- H2O + Tolfenamic Acid M5B -> D-glucuronate + N-(2-Methyl-3-Chloro-5-Hydroxyphenyl)-Anthranilic Acid in the cytosol. Tolfenamic Acid M5B beta-glucuronidase, encoded by 1169321.3.3267_56.peg.
- H2O + N-(2-Methyl-3-Chloro-5-Hydroxyphenyl)-Anthranilic Acid -> D-glucuronate + H+ + Tolfenamic Acid 1B in the cytosol. N-(2-Methyl-3-Chloro-5-Hydroxyphenyl)-Anthranilic Acid beta-glucuronidase, encoded by 1169321.3.3267_56.peg.
- H2O + N-(2-Carboxy-3-Chlorophenyl)-Anthranilic Acid -> D-glucuronate + H+ + Tolfenamic Acid 4 in the cytosol. N-(2-Carboxy-3-Chlorophenyl)-Anthranilic Acid beta-glucuronidase, encoded by 1169321.3.3267_56.peg.
- H2O + N-(2-Methyl-3-Chloro-4-Metoxyphenyl)-Anthranilic Acid -> D-glucuronate + H+ + Tolfenamic Acid 1X in the cytosol. N-(2-Methyl-3-Chloro-4-Metoxyphenyl)-Anthranilic Acid beta-glucuronidase, encoded by 1169321.3.3267_56.peg.
- H2O + Telmisartan Glucuronide -> D-glucuronate + H+ + Telmisartan in the cytosol. Telmisartan Glucuronide beta-glucuronidase, encoded by 1169321.3.3267_56.peg.
- H2O + Tolcapone N-Acetyl Amino Glucuronide -> D-glucuronate + Tolcapone N-Acetyl Amino Metabolite in the cytosol. Tolcapone N-Acetyl Amino Glucuronide beta-glucuronidase, encoded by 1169321.3.3267_56.peg.
- H2O + Tolcapone Amine Glucuronide -> D-glucuronate + Tolcapone Amine Derivative in the cytosol. Tolcapone Amine Glucuronide beta-glucuronidase, encoded by 1169321.3.3267_56.peg.
- H2O + Tolcapone 3-Beta-D-Glucuronide -> D-glucuronate + Tolcapone in the cytosol. Tolcapone 3-Beta-D-Glucuronide beta-glucuronidase, encoded by 1169321.3.3267_56.peg.
- H2O + Tempol 1-O-Glucuronide And 4-O-Glucoside -> D-glucuronate + H+ + Tempol 4-O-Glucoside in the cytosol. Tempol 1-O-Glucuronide And 4-O-Glucoside beta-glucuronidase, encoded by 1169321.3.3267_56.peg.
- H2O + Tempol 4-O-Glucuronide -> D-glucuronate + H+ + Tempol Hydroxylamine in the cytosol. Tempol 4-O-Glucuronide beta-glucuronidase, encoded by 1169321.3.3267_56.peg.
- H2O + thiomethyl-sulphoxide-acetaminophen-glucuronide -> D-glucuronate + thiomethyl-sulphoxide-conjugate-acetaminophen in the cytosol. thiomethyl-sulphoxide-acetaminophen-glucuronide beta-glucuronidase, encoded by 1169321.3.3267_56.peg.
- 2 S-Adenosyl-L-homocysteine + Eltrombopag M3 (Glucuronide Conjugate) + 4 H+ + 2 NADH -> 2 S-Adenosyl-L-methionine + D-glucuronate + 2 NAD+ + Sb-611855 (Intermediate Of M3) in the cytosol. Eltrombopag M3 (Glucuronide Conjugate) beta-glucuronidase, encoded by 1169321.3.3267_56.peg.
- S-Adenosyl-L-methionine + glucuronide-conjugate of 3-methoxy-acetaminophen + H2O -> 3-methoxy-acetaminophen + S-Adenosyl-L-homocysteine + D-glucuronate + H+ in the cytosol. glucuronide-conjugate of 3-methoxy-acetaminophen beta-glucuronidase, encoded by 1169321.3.3267_56.peg.